BH (cumbof/muODE): glycolysis II (from fructose 6-phosphate)
Organism: an organism or community that the file does not name
40 reactions and 16 genes.

1. 2-phospho-D-glycerate hydro-lyase (phosphoenolpyruvate-forming), EC 4.2.1.11
   2-Phospho-D-glycerate <-> H2O + Phosphoenolpyruvate  (cytosol)
   Genes: CP136423_1_2293 or CP136423_1_347

2. ATP:pyruvate 2-O-phosphotransferase, EC 2.7.1.40
   H+ + ADP + Phosphoenolpyruvate -> Pyruvate + ATP  (cytosol)
   Genes: CP136423_1_1425

3. ATP:pyruvate,water phosphotransferase, EC 2.7.9.2
   H2O + Pyruvate + ATP -> Phosphate + 3 H+ + AMP + Phosphoenolpyruvate  (cytosol)

4. GTP:pyruvate 2-O-phosphotransferase, EC 2.7.1.40
   H+ + Phosphoenolpyruvate + GDP -> Pyruvate + GTP  (cytosol)
   Genes: CP136423_1_1425

5. CTP:pyruvate 2-O-phosphotransferase, EC 2.7.1.40
   H+ + Phosphoenolpyruvate + CDP -> Pyruvate + CTP  (cytosol)
   Genes: CP136423_1_1425

6. CTP:D-fructose-6-phosphate 1-phosphotransferase, EC 2.7.1.11
   CTP + D-fructose-6-phosphate -> H+ + CDP + D-fructose-1,6-bisphosphate  (cytosol)
   Genes: CP136423_1_1478 or CP136423_1_2987 or CP136423_1_44

7. D-Fructose-1,6-bisphosphate 1-phosphohydrolase, EC 3.1.3.11
   H2O + D-fructose-1,6-bisphosphate -> Phosphate + D-fructose-6-phosphate  (cytosol)
   Genes: CP136423_1_1262

8. ATP:D-fructose-6-phosphate 1-phosphotransferase, EC 2.7.1.11
   ATP + D-fructose-6-phosphate -> H+ + ADP + D-fructose-1,6-bisphosphate  (cytosol)
   Genes: CP136423_1_1478 or CP136423_1_2987 or CP136423_1_44

9. D-fructose-1,6-bisphosphate D-glyceraldehyde-3-phosphate-lyase (glycerone-phosphate-forming), EC 4.1.2.13
   D-fructose-1,6-bisphosphate <-> Glycerone-phosphate + Glyceraldehyde3-phosphate  (cytosol)
   Genes: CP136423_1_1477 or CP136423_1_1639 or CP136423_1_2850 or CP136423_1_754

10. D-glyceraldehyde-3-phosphate aldose-ketose-isomerase, EC 5.3.1.1
   Glyceraldehyde3-phosphate <-> Glycerone-phosphate  (cytosol)
   Genes: CP136423_1_2006

11. Sedoheptulose 1,7-bisphosphate D-glyceraldehyde-3-phosphate-lyase, EC 4.1.2.13
   Sedoheptulose 1,7-bisphosphate <-> Glycerone-phosphate + D-Erythrose4-phosphate  (cytosol)
   Genes: CP136423_1_1477 or CP136423_1_1639 or CP136423_1_2850 or CP136423_1_754

12. D-Fructose 1-phosphate D-glyceraldehyde-3-phosphate-lyase, EC 4.1.2.13
   D-fructose-1-phosphate <-> Glycerone-phosphate + D-Glyceraldehyde  (cytosol)
   Genes: CP136423_1_1477 or CP136423_1_1639 or CP136423_1_2850 or CP136423_1_754

13. beta-D-fructose-1,6-bisphosphate D-glyceraldehyde-3-phosphate-lyase (glycerone-phosphate-forming), EC 4.1.2.13
   1,6-di-O-phosphonato-beta-D-fructofuranose <-> Glycerone-phosphate + Glyceraldehyde3-phosphate  (cytosol)
   Genes: CP136423_1_1477 or CP136423_1_1639 or CP136423_1_2850 or CP136423_1_754

14. D-Glyceraldehyde-3-phosphate:NAD+ oxidoreductase(phosphorylating), EC 1.2.1.12
   Phosphate + NAD + Glyceraldehyde3-phosphate <-> H+ + NADH + 1,3-Bisphospho-D-glycerate  (cytosol)
   Genes: CP136423_1_2008

15. ATP:3-phospho-D-glycerate 1-phosphotransferase, EC 2.7.2.3
   ATP + 3-Phosphoglycerate <-> ADP + 1,3-Bisphospho-D-glycerate  (cytosol)
   Genes: CP136423_1_2007

16. 3-phospho-D-glycerate 1,2-phosphomutase, EC 5.4.2.11
   H+ + 1,3-Bisphospho-D-glycerate -> DPG  (cytosol)

17. 2,3-bisphospho-D-glycerate 2-phosphohydrolase, EC 5.4.2.11
   H2O + DPG -> Phosphate + 2 H+ + 3-Phosphoglycerate  (cytosol)

18. 2-Phospho-D-glycerate 2,3-phosphomutase, EC 5.4.2.12
   2-Phospho-D-glycerate <-> 3-Phosphoglycerate  (cytosol)
   Genes: CP136423_1_2000 or CP136423_1_342

19. UTP:D-fructose-6-phosphate 1-phosphotransferase, EC 2.7.1.11
   UTP + D-fructose-6-phosphate -> H+ + UDP + D-fructose-1,6-bisphosphate  (cytosol)
   Genes: CP136423_1_1478 or CP136423_1_2987 or CP136423_1_44

20. ITP:D-fructose-6-phosphate 1-phosphotransferase, EC 2.7.1.11
   ITP + D-fructose-6-phosphate -> H+ + IDP + D-fructose-1,6-bisphosphate  (cytosol)
   Genes: CP136423_1_1478 or CP136423_1_2987 or CP136423_1_44

21. ITP:pyruvate 2-O-phosphotransferase, EC 2.7.1.40
   H+ + Phosphoenolpyruvate + IDP -> Pyruvate + ITP  (cytosol)
   Genes: CP136423_1_1425

22. ITP:Sedoheptulose 7-phosphate 1-phosphotransferase, EC 2.7.1.11
   ITP + Sedoheptulose7-phosphate -> H+ + IDP + Sedoheptulose 1,7-bisphosphate  (cytosol)
   Genes: CP136423_1_1478 or CP136423_1_2987 or CP136423_1_44

23. ITP:D-Tagatose 6-phosphate 1-phosphotransferase, EC 2.7.1.11
   ITP + D-Tagatose 6-phosphate -> H+ + IDP + D-Tagatose 1,6-biphosphate  (cytosol)
   Genes: CP136423_1_1478 or CP136423_1_2987 or CP136423_1_44

24. ITP:D-fructose-6-phosphate 1-phosphotransferase, EC 2.7.1.11
   ITP + 6-O-phosphonato-beta-D-fructofuranose -> H+ + IDP + 1,6-di-O-phosphonato-beta-D-fructofuranose  (cytosol)
   Genes: CP136423_1_1478 or CP136423_1_2987 or CP136423_1_44

25. beta-D-Fructose 1,6-bisphosphate 1-phosphohydrolase, EC 3.1.3.11
   H2O + 1,6-di-O-phosphonato-beta-D-fructofuranose -> Phosphate + 6-O-phosphonato-beta-D-fructofuranose  (cytosol)
   Genes: CP136423_1_1262

26. CTP:D-fructose-6-phosphate 1-phosphotransferase, EC 2.7.1.11
   CTP + 6-O-phosphonato-beta-D-fructofuranose -> H+ + CDP + 1,6-di-O-phosphonato-beta-D-fructofuranose  (cytosol)
   Genes: CP136423_1_1478 or CP136423_1_2987 or CP136423_1_44

27. Fructose-bisphosphatase, EC 3.1.3.11
   H2O + 1,6-di-O-phosphonato-beta-D-fructofuranose -> Phosphate + D-fructose-6-phosphate  (cytosol)
   Genes: CP136423_1_1262

28. UTP:D-fructose-6-phosphate 1-phosphotransferase, EC 2.7.1.11
   UTP + 6-O-phosphonato-beta-D-fructofuranose -> H+ + UDP + 1,6-di-O-phosphonato-beta-D-fructofuranose  (cytosol)
   Genes: CP136423_1_1478 or CP136423_1_2987 or CP136423_1_44

29. ATP:D-fructose-6-phosphate 1-phosphotransferase, EC 2.7.1.11
   ATP + 6-O-phosphonato-beta-D-fructofuranose -> H+ + ADP + 1,6-di-O-phosphonato-beta-D-fructofuranose  (cytosol)
   Genes: CP136423_1_1478 or CP136423_1_2987 or CP136423_1_44

30. CTP:Sedoheptulose 7-phosphate 1-phosphotransferase, EC 2.7.1.11
   CTP + Sedoheptulose7-phosphate -> H+ + CDP + Sedoheptulose 1,7-bisphosphate  (cytosol)
   Genes: CP136423_1_1478 or CP136423_1_2987 or CP136423_1_44

31. CTP:D-Tagatose 6-phosphate 1-phosphotransferase, EC 2.7.1.11
   CTP + D-Tagatose 6-phosphate -> H+ + CDP + D-Tagatose 1,6-biphosphate  (cytosol)
   Genes: CP136423_1_1478 or CP136423_1_2987 or CP136423_1_44

32. UTP:pyruvate 2-O-phosphotransferase, EC 2.7.1.40
   H+ + UDP + Phosphoenolpyruvate -> Pyruvate + UTP  (cytosol)
   Genes: CP136423_1_1425

33. UTP:Sedoheptulose 7-phosphate 1-phosphotransferase, EC 2.7.1.11
   UTP + Sedoheptulose7-phosphate -> H+ + UDP + Sedoheptulose 1,7-bisphosphate  (cytosol)
   Genes: CP136423_1_1478 or CP136423_1_2987 or CP136423_1_44

34. UTP:D-Tagatose 6-phosphate 1-phosphotransferase, EC 2.7.1.11
   UTP + D-Tagatose 6-phosphate -> H+ + UDP + D-Tagatose 1,6-biphosphate  (cytosol)
   Genes: CP136423_1_1478 or CP136423_1_2987 or CP136423_1_44

35. dATP:pyruvate 2-O-phosphotransferase, EC 2.7.1.40
   H+ + Phosphoenolpyruvate + dADP -> Pyruvate + dATP  (cytosol)
   Genes: CP136423_1_1425

36. dGTP:pyruvate 2-O-phosphotransferase, EC 2.7.1.40
   H+ + Phosphoenolpyruvate + dGDP -> Pyruvate + dGTP  (cytosol)
   Genes: CP136423_1_1425

37. NTP:pyruvate O2-phosphotransferase, EC 2.7.1.40
   H+ + Phosphoenolpyruvate + NDP -> Pyruvate + NTP  (cytosol)
   Genes: CP136423_1_1425

38. ATP:Sedoheptulose 7-phosphate 1-phosphotransferase, EC 2.7.1.11
   ATP + Sedoheptulose7-phosphate -> H+ + ADP + Sedoheptulose 1,7-bisphosphate  (cytosol)
   Genes: CP136423_1_1478 or CP136423_1_2987 or CP136423_1_44

39. ATP:D-tagatose-6-phosphate 1-phosphotransferase, EC 2.7.1.11
   ATP + D-Tagatose 6-phosphate -> H+ + ADP + D-Tagatose 1,6-biphosphate  (cytosol)
   Genes: CP136423_1_1478 or CP136423_1_2987 or CP136423_1_44

40. 3-Phospho-D-erythronate hydro-lyase, EC 4.2.1.11
   3-Phospho-D-erythronate <-> H2O + Phosphoenol-4-deoxy-3-tetrulosonate  (cytosol)
   Genes: CP136423_1_2293 or CP136423_1_347